One subsystem of 34062.31 (emmamglass/PATHGENN), a genome-scale metabolic model of Faucicola osloensis: 20 reactions and 27 genes.
The model file names no subsystems; reactions are grouped by the subsystem or pathway that their identifiers have in BiGG, VMH, KEGG or MetaCyc, so a group may be only a fragment of its pathway.
The model names genes by KEGG entries, such as bpsa:BBU_1201. These are probably homologs, not this organism's own genes.

- Dimethylbenzimidazole + Nicotinate ribonucleotide ⇌ Niacin + alpha-Ribazole 5'-phosphate + H+ in the cytosol. CobT (EC 2.4.2.21), encoded by bpsa:BBU_1201.
- H2O + alpha-Ribazole 5'-phosphate → alpha-Ribazole + Phosphate in the cytosol. alpha-ribazole 5-phosphate phosphatase (EC 3.1.3.73), encoded by kre:GWK63_00375.
- L-Glutamate1-semialdehyde ⇌ 5-Aminolevulinate in the cytosol. (S)-4-Amino-5-oxopentanoate 4,5-aminomutase (EC 5.4.3.8), encoded by ncn:BZZ01_15460 or nah:F5544_08375 or nfa:NFA_14400 or mos:AXE82_04645 or snr:SNOUR_37845.
- 2 5-Aminolevulinate → Porphobilinogen + 2 H2O + H+ in the cytosol. 5-Aminolevulinate hydro-lyase(adding 5-aminolevulinate and (EC 4.2.1.24), encoded by mos:AXE82_09900.
- H2O + 4 Porphobilinogen → 4 NH3 + Hydroxymethylbilane in the cytosol. (4-[2-carboxyethyl]-3-[carboxymethyl]pyrrol-2-yl)methyltransferase (hydrolysing) (EC 2.5.1.61, 4.3.1.8), encoded by mos:AXE82_08140.
- Hydroxymethylbilane ⇌ H2O + UroporphyrinogenIII in the cytosol. Hydroxymethylbilane hydro-lyase(cyclizing) (EC 4.2.1.75), encoded by mos:AXE82_08145.
- UroporphyrinogenIII + 2 S-Adenosyl-L-methionine ⇌ 2 S-Adenosyl-homocysteine + H+ + Precorrin 2 in the cytosol. Uroporphyrinogen Methyltransferase (EC 2.1.1.107), encoded by mos:AXE82_01645 or prw:PsycPRwf_1547.
- Cobalt-precorrin 5B + S-Adenosyl-L-methionine ⇌ Cobalt-precorrin 6 + S-Adenosyl-homocysteine + H+ in the cytosol. S-Adenosyl-L-Methionine:Cobalt-Precorrin-5B (C1)-Methyltransferase (EC 2.1.1.195), encoded by pth:PTH_0951.
- Precorrin 2 + NAD ⇌ Sirohydrochlorin + NADH + 2 H+ in the cytosol. S-Adenosyl-L-methionine:uroporphyrin-III C-methyltransferase (EC 1.3.1.76), encoded by mos:AXE82_01645.
- Sirohydrochlorin + Fe2+ ⇌ Siroheme + 2 H+ in the cytosol. Sirohydrochlorin Ferrochelatase (EC 4.99.1.4), encoded by mos:AXE82_01645.
- Co2+ + Sirohydrochlorin ⇌ Cobalt-precorrin 2 + 2 H+ in the cytosol. Anaerobic Cobalt Chelatase (EC 4.99.1.3), encoded by kal:KALB_1452.
- 4 H+ + UroporphyrinogenIII → 4 CO2 + CoproporphyrinogenIII in the cytosol. Uroporphyrinogen Iii Decarboxylase (EC 4.1.1.37), encoded by mos:AXE82_02700.
- CoproporphyrinogenIII + O2 + 2 H+ → ProtoporphyrinogenIX + 2 H2O + 2 CO2 in the cytosol. Coproporphyrinogen Iii Oxidase (EC 1.3.3.3), encoded by mos:AXE82_03295.
- 2 S-Adenosyl-L-methionine + CoproporphyrinogenIII ⇌ 2 L-Methionine + 2 5'-Deoxyadenosine + 2 CO2 + ProtoporphyrinogenIX in the cytosol. Coproporphyrinogen-Iii:S-Adenosyl-L-Methionine Oxidoreductase(Decarboxylating) (EC 1.3.98.3, 1.3.99.22), encoded by cap:CLDAP_23350 or csr:Cspa_c34350.
- 4 Fe2+ + O2 + 4 H+ ⇌ 4 fe3 + 2 H2O in the cytosol. Ferroxidase, Iron Ii:Oxygen Oxidoreductase (EC 1.16.3.1), encoded by pbor:BSF38_03864 or mos:AXE82_09290 or dvn:HQ394_11640 or mos:AXE82_09295.
- UroporphyrinogenI + 4 H+ → CoproporphyrinogenI + 4 CO2 in the cytosol. RXN-10642 (EC 4.1.1.37), encoded by mos:AXE82_02700.
- Mg + Protoporphyrin + H2O + ATP ⇌ Mg-protoporphyrin IX + ADP + Phosphate + 3 H+ in the cytosol. Magnesium-protoporphyrin IX chelatase (EC 6.6.1.1), encoded by tde:TDE0750 or mka:MK0192 or gbr:Gbro_2134.
- Cobinamide + ATP ⇌ Adenosyl cobinamide + Triphosphate in the cytosol. ATP:cobinamide Cobeta-adenosyltransferase (EC 2.5.1.17), encoded by mgm:Mmc1_0537 or mos:AXE82_00825.
- Cob(I)yrinate diamide + ATP ⇌ Adenosyl cobyrinate diamide + Triphosphate in the cytosol. ATP:cob(I)yrinic acid-a,c-diamide Cobeta-adenosyltransferase (EC 2.5.1.17), encoded by mgm:Mmc1_0537 or mos:AXE82_00825.
- Cbl + ATP ⇌ Calomide + Triphosphate in the cytosol. Atp:Cob(I)Alamin Co-Beta-Adenosyltransferase (EC 2.5.1.17), encoded by mgm:Mmc1_0537 or mos:AXE82_00825.

Genes: bpsa:BBU_1201, ncn:BZZ01_15460, nah:F5544_08375, nfa:NFA_14400, mos:AXE82_04645, snr:SNOUR_37845, mos:AXE82_03295, cap:CLDAP_23350, csr:Cspa_c34350, mos:AXE82_09900, pbor:BSF38_03864, mos:AXE82_09290, dvn:HQ394_11640, mos:AXE82_09295, mos:AXE82_01645, prw:PsycPRwf_1547, kal:KALB_1452, mos:AXE82_02700, kre:GWK63_00375, tde:TDE0750, mka:MK0192, gbr:Gbro_2134, mgm:Mmc1_0537, mos:AXE82_00825, mos:AXE82_08145, mos:AXE82_08140, pth:PTH_0951

Subsystem: Porphyrin and chlorophyll metabolism